# Cardiolipin Biosynthesis CL(a-13:0/a-15:0/i-20:0/a-17:0) (SMP0044220, PW045124)

Organism: Homo sapiens
Category: Disease

## Description
Cardiolipin (CL) is an important component of the inner mitochondrial membrane where it constitutes about 20% of the total lipid composition. It is essential for the optimal function of numerous enzymes that are involved in mitochondrial energy metabolism. (Wikipedia) Cardiolipin biosynthesis occurs mainly in the mitochondria, but there also exists an alternative synthesis route for CDP-diacylglycerol that takes place in the endoplasmic reticulum. This second route may supplement this pathway. All membrane-localized enzymes are coloured dark green in the image. First, dihydroxyacetone phosphate (or glycerone phosphate) from glycolysis is used by the cytosolic enzyme glycerol-3-phosphate dehydrogenase [NAD(+)] to synthesize sn-glycerol 3-phosphate. Second, the mitochondrial outer membrane enzyme glycerol-3-phosphate acyltransferase esterifies an acyl-group to the sn-1 position of sn-glycerol 3-phosphate to form 1-acyl-sn-glycerol 3-phosphate (lysophosphatidic acid or LPA). Third, the enzyme 1-acyl-sn-glycerol-3-phosphate acyltransferase converts LPA into phosphatidic acid (PA or 1,2-diacyl-sn-glycerol 3-phosphate) by esterifying an acyl-group to the sn-2 position of the glycerol backbone. PA is then transferred to the inner mitochondrial membrane to continue cardiolipin synthesis. Fourth, magnesium-dependent phosphatidate cytidylyltransferase catalyzes the conversion of PA into CDP-diacylglycerol. Fifth, CDP-diacylglycerol--glycerol-3-phosphate 3-phosphatidyltransferase synthesizes phosphatidylglycerophosphate (PGP). Sixth, phosphatidylglycerophosphatase and protein-tyrosine phosphatase dephosphorylates PGP to form phosphatidylglycerol (PG). Last, cardiolipin synthase catalyzes the synthesis of cardiolipin by transferring a phosphatidyl group from a second CDP-diacylglycerol to PG. It requires a divalent metal cation cofactor. Newly synthesized cardiolipins undergo remodeling, a process carried out by the enzyme tafazzin. A mutated tafazzin gene disrupts this post-synthetic remodeling and causes Barth syndrome (BTHS), an X-linked human disease (PMID: 16973164). BTHS patients seem to lack acyl specificity and consequently, many potential cardiolipin species can exist (PMID: 16226238).

## Reactions
1. NADH + Dihydroxyacetone phosphate + Hydrogen Ion => NAD + Glycerol 3-phosphate; catalysed by Glycerol-3-phosphate dehydrogenase [NAD(+)], cytoplasmic (GPD1)
2. Anteisotridecanoyl-CoA + Glycerol 3-phosphate => Coenzyme A + LPA(a-13:0/0:0); catalysed by Glycerol-3-phosphate acyltransferase 1, mitochondrial (GPAM)
3. Anteisopentadecanoyl-CoA + LPA(a-13:0/0:0) => Coenzyme A + PA(a-13:0/a-15:0); catalysed by 1-acyl-sn-glycerol-3-phosphate acyltransferase epsilon (AGPAT5)
4. Cytidine triphosphate + PA(a-13:0/a-15:0) => CDP-DG(a-13:0/a-15:0) + Pyrophosphate; catalysed by Phosphatidate cytidylyltransferase 2 (CDS2); EC 2.7.7.41
5. CDP-DG(a-13:0/a-15:0) + Glycerol 3-phosphate => Cytidine monophosphate + PGP(a-13:0/a-15:0); catalysed by CDP-diacylglycerol--glycerol-3-phosphate 3-phosphatidyltransferase, mitochondrial (PGS1); EC 2.7.8.5
6. Water + PGP(a-13:0/a-15:0) => PG(a-13:0/a-15:0) + Phosphate; catalysed by Phosphatidylglycerophosphatase and protein-tyrosine phosphatase 1 (PTPMT1)
7. PG(a-13:0/a-15:0) + CDP-DG(i-20:0/a-17:0) => Cytidine monophosphate + CL(a-13:0/a-15:0/i-20:0/a-17:0); catalysed by Cardiolipin synthase (CRLS1)

## Linked pathways
Glycolysis via Dihydroxyacetone phosphate

## Proteins
Phosphatidate cytidylyltransferase 2 (CDS2, O95674); Cardiolipin synthase (CRLS1, Q9UJA2); CDP-diacylglycerol--glycerol-3-phosphate 3-phosphatidyltransferase, mitochondrial (PGS1, Q32NB8); Glycerol-3-phosphate acyltransferase 1, mitochondrial (GPAM, Q9HCL2); Glycerol-3-phosphate dehydrogenase [NAD(+)], cytoplasmic (GPD1, P21695); Phosphatidylglycerophosphatase and protein-tyrosine phosphatase 1 (PTPMT1, Q8WUK0); 1-acyl-sn-glycerol-3-phosphate acyltransferase epsilon (AGPAT5, Q9NUQ2)

## Metabolites
Anteisopentadecanoyl-CoA; Anteisotridecanoyl-CoA; CDP-DG(a-13:0/a-15:0); CDP-DG(i-20:0/a-17:0); CL(a-13:0/a-15:0/i-20:0/a-17:0); Coenzyme A; Cytidine monophosphate; Cytidine triphosphate; Dihydroxyacetone phosphate; Glycerol 3-phosphate; Hydrogen Ion; LPA(a-13:0/0:0); NAD; NADH; PA(a-13:0/a-15:0); PG(a-13:0/a-15:0); PGP(a-13:0/a-15:0); Phosphate; Pyrophosphate; Water

## References
PMID 16678169, PMID 21173190, PMID 22409430, PMID 18238778, PMID 16460752, PMID 24549054, PMID 7772607, PMID 14702039, PMID 17974005